A KEGG organism pathway
Organism: Brucella abortus NCTC 10505 (Prokaryotes > Bacteria > Alphaproteobacteria > Brucella)
Projected from a reference pathway through KEGG orthologs, so not all of it need apply to this organism.

[Interactions and regulation (reference wiring, genes placed by orthology)]
DO78_1933 [ptsH] activates DO78_1932 [manXa] by phosphorylation.
DO78_1932 [manXa] is linked to D-Mannose 6-phosphate (relation type not given).
D-Mannose is linked to DO78_1932 [manXa] (relation type not given).
Nitrogen is linked to ptsN (relation type not given).

[Genes]
DO78_1933: phosphocarrier, HPr family protein [K02784]
DO78_1932: PTS system fructose IIA component family protein [K02793; EC 2.7.1.191]
ptsP (DO78_1720): phosphoenolpyruvate-protein phosphotransferase [K08484; EC 2.7.3.9]
ptsN (DO78_89): PTS IIA-like nitrogen-regulatory protein PtsN [K02806; EC 2.7.1.-]

Name of this pathway: Phosphotransferase system (PTS) - Brucella abortus NCTC 10505
KEGG pathway babc02060
Class: Environmental Information Processing > Membrane transport
